# Cardiolipin Biosynthesis CL(8:0/12:0/i-15:0/25:0) (SMP0305297)

Organism: Mus musculus
Category: Metabolite Pathway / Metabolic

## Reactions among these elements
1. Dihydroxyacetone phosphate + NADH => Glycerol 3-phosphate + NAD; catalysed by Glycerol-3-phosphate dehydrogenase [NAD(+)], cytoplasmic (Gpd1)
2. Octanoyl-CoA + Glycerol 3-phosphate => Coenzyme A + LysoPA(8:0/0:0); catalysed by Glycerol-3-phosphate acyltransferase (Gpam)
3. LysoPA(8:0/0:0) + Lauroyl-CoA => Coenzyme A + PA(8:0/12:0); catalysed by 1-Acyl-sn-glycerol-3-phosphate acyltransferase epsilon

## Proteins
Glycerol-3-phosphate dehydrogenase [NAD(+)], cytoplasmic (Gpd1, P13707); Glycerol-3-phosphate dehydrogenase [NAD(+)], cytoplasmic (Gpd1, Q5DTS5); 1-Acyl-sn-glycerol-3-phosphate acyltransferase epsilon (Agpat5, Q9D1E8); 1-acyl-sn-glycerol-3-phosphate acyltransferase epsilon (Agpat5, Q8CGN6); Phosphatidate cytidylyltransferase 2 (Cds2, Q99L43); Phosphatidate cytidylyltransferase 2 (Cds2, Q6NSU1); CDP-diacylglycerol--glycerol-3-phosphate 3-phosphatidyltransferase, mitochondrial (Pgs1, Q8BHF7); CDP-diacylglycerol--glycerol-3-phosphate 3-phosphatidyltransferase, mitochondrial (Pgs1, Q8R4R7); Phosphatidylglycerophosphatase and protein-tyrosine phosphatase 1 (Ptpmt1, Q66GT5); Phosphatidylglycerophosphatase and protein-tyrosine phosphatase 1 (Ptpmt1, Q9D622); Glycerol-3-phosphate acyltransferase; Cardiolipin synthase

## Genes in the diagram
Gpam, Crls1

## Metabolites
Coenzyme A; Cytidine monophosphate; Cytidine triphosphate; Dihydroxyacetone phosphate; Glycerol 3-phosphate; Hydrogen Ion; Lauroyl-CoA; LysoPA(8:0/0:0); NAD; NADH; Octanoyl-CoA; PA(8:0/12:0); PG(16:0/16:0); Phosphate; Pyrophosphate; Water

## Summary
Cardiolipin (CL) is an important component of the inner mitochondrial membrane where it constitutes about 20% of the total lipid composition. It is essential for the optimal function of numerous enzymes that are involved in mitochondrial energy metabolism (Wikipedia). Cardiolipin biosynthesis occurs mainly in the mitochondria, but there also exists an alternative synthesis route for CDP-diacylglycerol that takes place in the endoplasmic reticulum. This second route may supplement this pathway. All membrane-localized enzymes are coloured dark green in the image. First, dihydroxyacetone phosphate (or glycerone phosphate) from glycolysis is used by the cytosolic enzyme glycerol-3-phosphate dehydrogenase [NAD(+)] to synthesize sn-glycerol 3-phosphate. Second, the mitochondrial outer membrane enzyme glycerol-3-phosphate acyltransferase esterifies an acyl-group to the sn-1 position of sn-glycerol 3-phosphate to form 1-acyl-sn-glycerol 3-phosphate (lysophosphatidic acid or LPA). Third, the enzyme 1-acyl-sn-glycerol-3-phosphate acyltransferase converts LPA into phosphatidic acid (PA or 1,2-diacyl-sn-glycerol 3-phosphate) by esterifying an acyl-group to the sn-2 position of the glycerol backbone. PA is then transferred to the inner mitochondrial membrane to continue cardiolipin synthesis. Fourth, magnesium-dependent phosphatidate cytidylyltransferase catalyzes the conversion of PA into CDP-diacylglycerol. Fifth, CDP-diacylglycerol--glycerol-3-phosphate 3-phosphatidyltransferase synthesizes phosphatidylglycerophosphate (PGP). Sixth, phosphatidylglycerophosphatase and protein-tyrosine phosphatase dephosphorylates PGP to form phosphatidylglycerol (PG). Last, cardiolipin synthase catalyzes the synthesis of cardiolipin by transferring a phosphatidyl group from a second CDP-diacylglycerol to PG. It requires a divalent metal cation cofactor.

## References
PMID 3027100, PMID 3755721, PMID 3015943, PMID 1721057, PMID 16682971, PMID 16141072